One subsystem of Lactobacillus rhamnosus strain Lrh30 (Tjmoutinho/Lactobacillus), a genome-scale metabolic model of Lacticaseibacillus rhamnosus: 4 reactions and 4 genes.
The model file names no subsystems; reactions are grouped by the subsystem or pathway that their identifiers have in BiGG, VMH, KEGG or MetaCyc, so a group may be only a fragment of its pathway.

1. beta-D-Galactosyl-1,4-beta-D-glucosylceramide galactohydrolase, EC 3.2.1.23
   H2O + LacCer <=> Galactose + Glucocerebroside  (cytosol)
   Genes: 47715_._156_._peg_._518

2. beta-D-Galactosyl-1,4-beta-D-glucosylceramide galactohydrolase, EC 3.2.1.23
   H2O + LacCer <=> beta D-Galactose + Glucocerebroside  (cytosol)
   Genes: 47715_._156_._peg_._518

3. Sphingomyelin cholinephosphohydrolase, EC 3.1.4.12
   H2O + Sphingomyelin <=> H+ + Ceramide + Phosphocholine  (cytosol)
   Genes: 47715_._156_._peg_._1700

4. Acylneuraminyl hydrolase, EC 3.2.1.18
   Neu5Ac + Cerebroside <=> H2O + GM4  (cytosol)
   Genes: 47715_._156_._peg_._860 or 47715_._156_._peg_._861

Genes: 47715_._156_._peg_._518, 47715_._156_._peg_._1700, 47715_._156_._peg_._860, 47715_._156_._peg_._861

Subsystem: Sphingolipid metabolism